UMP biosynthesis III in an organism or community that the file does not name
Subsystem of output_orthofinder_from_HS (PaulineGHG/aucomana), a genome-scale metabolic model of an organism or community that the file does not name. It holds 5 reactions and 8 genes.

1. carbamoyl-phosphate synthase
   2 ATP + hydrogencarbonate + L-glutamine + H2O -> L-glutamate + carbamoyl phosphate + 2 ADP + phosphate + 2 H+  (cytosol)
   Genes: (ECIAI1_0033) or (ECIAI1_0034)

2. aspartate carbamoyltransferase
   L-aspartate + carbamoyl phosphate <-> H+ + phosphate + N-carbamoyl-L-aspartate  (cytosol)
   Genes: (ECIAI1_4476) or (ECIAI1_4477)

3. dihydroorotase, homodimeric type
   (S)-dihydroorotate + H2O <-> H+ + N-carbamoyl-L-aspartate  (cytosol)
   Genes: ECIAI1_1097

4. orotate phosphoribosyltransferase
   orotidine 5'-phosphate + diphosphate <-> 5-phospho-α-D-ribose 1-diphosphate + orotate  (cytosol)
   Genes: ECIAI1_3813

5. orotidine 5'-phosphate decarboxylase
   H+ + orotidine 5'-phosphate -> CO2 + UMP  (cytosol)
   Genes: (ECIAI1_1304) or (ECIAI1_4429)

Genes: ECIAI1_4476, ECIAI1_4477, ECIAI1_0033, ECIAI1_0034, ECIAI1_1097, ECIAI1_3813, ECIAI1_1304, ECIAI1_4429